AGORA2 Pseudomonas aeruginosa PA14: Alanine and aspartate metabolism
Organism: Pseudomonas aeruginosa PA14
11 reactions and 33 genes.
Reactions are grouped by the subsystem they have in other AGORA2 strains.

- L-alanine ⇌ D-alanine in the cytoplasm. Alanine Racemase (EC 5.1.1.1), encoded by 652611.13.5394.peg or 652611.13.5784.peg.
- 2 D-alanine + ATP → ADP + D-Alanyl-D-alanine + H+ + phosphate in the cytoplasm. D-alanine--D-alanine ligase (EC 6.3.2.4), no gene assigned.
- D-alanine + FAD + H2O → FADH2 + Ammonium + Pyruvate in the cytoplasm. D-Amino acid dehydrogenase (EC 1.4.99.1), encoded by CIA_RS33095 or WP_003098274.1.
- 2-methyl-3-oxopropanoate + L-alanine ⇌ (S)-3-aminoisobutyric acid + Pyruvate in the cytoplasm. ala-L[c]:3-oxopropanoate aminotransferase (EC 2.6.1.18), encoded by CIA_RS31070 or CIA_RS30670 or CIA_RS33050 or CIA_RS35635 or CIA_RS30190.
- N-acetyl-L-aspartate(2-) + H2O → Acetate + L-aspartate in the cytoplasm. N-Acetyl-L-Aspartate Amidohydrolase (EC 3.5.1.15), encoded by CIA_RS35055.
- L-aspartate + ATP + L-citrulline → AMP + N(omega)-(L-Arginino)succinate + H+ + Diphosphate in the cytoplasm. Argininosuccinate Synthase (EC 6.3.4.5), encoded by 652611.13.3583_23.peg.
- N(omega)-(L-Arginino)succinate ⇌ L-arginine + Fumarate in the cytoplasm. Argininosuccinate Lyase (EC 4.3.2.1), encoded by 652611.13.2642_25.peg or 652611.13.3573_25.peg or 652611.13.3575_25.peg or 652611.13.5433_26.peg.
- L-aspartate + ATP + L-glutamine + H2O → AMP + L-asparagine + L-glutamate + H+ + Diphosphate in the cytoplasm. Asparagine Synthase (Glutamine-Hydrolysing) (EC 6.3.5.4), encoded by 652611.13.1105_11.peg or 652611.13.2026_11.peg or 652611.13.3532_11.peg or 652611.13.5062_11.peg.
- L-asparagine + H2O → L-aspartate + Ammonium in the cytoplasm. L-Asparagine Amidohydrolase / Cyanoamino Acid Metabolism / Nitrogen Metabolism Ec:3.5.1.1 Ec:3.5.1.38, encoded by 652611.13.1241_15.peg or 652611.13.2200_16.peg.
- L-aspartate → Fumarate + Ammonium in the cytoplasm. L-aspartase (EC 4.3.1.1), encoded by CIA_RS13725 or WP_003096822.1 or CIA_RS32450 or WP_003140227.1.
- 2-Oxoglutarate + L-aspartate ⇌ L-glutamate + Oxaloacetate in the cytoplasm. Aspartate Transaminase (EC 2.6.1.1), encoded by 652611.13.1567.peg or 652611.13.1969.peg or 652611.13.4257.peg or 652611.13.4299.peg or 652611.13.4823.peg or 652611.13.5261.peg or 652611.13.5412.peg or 652611.13.740.peg.

Genes: 652611.13.5394.peg, 652611.13.5784.peg, 652611.13.2642_25.peg, 652611.13.3573_25.peg, 652611.13.3575_25.peg, 652611.13.5433_26.peg, 652611.13.3583_23.peg, 652611.13.1105_11.peg, 652611.13.2026_11.peg, 652611.13.3532_11.peg, 652611.13.5062_11.peg, CIA_RS13725, WP_003096822.1, CIA_RS32450, WP_003140227.1, 652611.13.1567.peg, 652611.13.1969.peg, 652611.13.4257.peg, 652611.13.4299.peg, 652611.13.4823.peg, 652611.13.5261.peg, 652611.13.5412.peg, 652611.13.740.peg, CIA_RS33095, WP_003098274.1, CIA_RS31070, CIA_RS30670, CIA_RS33050, CIA_RS35635, CIA_RS30190, CIA_RS35055, 652611.13.1241_15.peg, 652611.13.2200_16.peg